One subsystem of P2_E7 (Mvgnu/glyclact), a genome-scale metabolic model of an organism or community that the file does not name: 13 reactions and 1 gene.
The model file names no subsystems; reactions are grouped by the subsystem or pathway that their identifiers have in BiGG, VMH, KEGG or MetaCyc, so a group may be only a fragment of its pathway.

reaction | equation | compartment | EC | gene rule | PMID
Aminopeptidase  Ala His | L alaninylhistidine + H2O => L-Alanine + L-Histidine | cytosol | - | HLNFMLOO_01654 | -
Aminopeptidase  Ala Leu | L alaninylleucine + H2O => L-Alanine + L-Leucine | cytosol | - | HLNFMLOO_01654 | -
Hydrolysis of Leucylleucine in the small intestine for cellular uptake | H2O + Leucylleucine <=> 2 L-Leucine | cytosol | 3.4.13 | HLNFMLOO_01654 | -
Aminopeptidase  Ala Thr | L alaninylthreonine + H2O => L-Alanine + L-Threonine | cytosol | - | HLNFMLOO_01654 | -
Aminopeptidase  Ala Trp | L alaninyltryptophan + H2O => L-Alanine + L-Tryptophan | cytosol | - | HLNFMLOO_01654 | -
Aminopeptidase  Gly Gln | L glycinylglutamine + H2O => L-Glutamine + Glycine | cytosol | - | HLNFMLOO_01654 | -
Aminopeptidase  Gly Glu | L glycinylglutamate + H2O => L-Glutamate + Glycine | cytosol | - | HLNFMLOO_01654 | -
Aminopeptidase  Gly Met | L Glycinylmethionine + H2O => Glycine + L-Methionine | cytosol | - | HLNFMLOO_01654 | -
Aminopeptidase  Gly Ser | L glycinylserine + H2O => Glycine + L-Serine | cytosol | - | HLNFMLOO_01654 | -
Aminopeptidase  His Gly | H2O + L histidinylglycine => Glycine + L-Histidine | cytosol | - | HLNFMLOO_01654 | -
Aminopeptidase  His His | H2O + L histidinylhistidine => 2 L-Histidine | cytosol | - | HLNFMLOO_01654 | -
Hydrolysis of glycylycine for uptake | Glycylglycine + H2O => 2 Glycine | cytosol | - | HLNFMLOO_01654 | -
Hydrolysis of glycylphenylalanine | Glycylphenylalanine + H2O => Glycine + L-Phenylalanine | cytosol | 3.4.11.2 | HLNFMLOO_01654 | -

Subsystem: Alternate Carbon and Nitrogen source, Dipeptide Metabolism